Pathway: Sulfur relay system - Listeria monocytogenes ATCC 19117 (serotype 4d)
KEGG pathway lmoa04122
Organism: Listeria monocytogenes ATCC 19117 (serotype 4d) (Prokaryotes > Bacteria > Bacilli > Listeria)
Genes are placed on KEGG's reference pathway by orthology. The organism may not use every step.
Class: Genetic Information Processing > Folding, sorting and degradation

Interactions and regulation (reference wiring, genes placed by orthology)
Key: -> activation, -| inhibition, => induced expression, =| repressed expression, --- binding, -+- dissociation, ..> indirect effect, -/- lost interaction, ... state change.
moaD --- moeB
moaD -> moaE
LMOATCC19117_1522 [iscS]/LMOATCC19117_1604 [iscS]/LMOATCC19117_2034 [iscS] -> moeB
LMOATCC19117_1522 [iscS]/LMOATCC19117_1604 [iscS]/LMOATCC19117_2034 [iscS] -> thiI

Genes
LMOATCC19117_1522: aminotransferase, class V / carbon-sulfur lyase [K04487; EC 2.8.1.7]
LMOATCC19117_1604: aminotransferase, class V [K04487; EC 2.8.1.7]
LMOATCC19117_2034: carbon-sulfur lyase [K04487; EC 2.8.1.7]
trmU (LMOATCC19117_1521): tRNA (5-methylaminomethyl-2-thiouridylate)-methyltransferase [K00566; EC 2.8.1.13]
moaE (LMOATCC19117_1066): molybdenum cofactor biosynthesis protein E [K03635; EC 2.8.1.12]
moaA (LMOATCC19117_1069): molybdenum cofactor biosynthesis protein A [K03639; EC 4.1.99.22]
moaD (LMOATCC19117_1067): molybdenum cofactor biosynthesis protein D [K03636]
moeB (LMOATCC19117_1071): molybdopterin biosynthesis protein [K21029; EC 2.7.7.80]
moaC (LMOATCC19117_1068): molybdenum cofactor biosynthesis protein C [K03637; EC 4.6.1.17]
moaB (LMOATCC19117_1070): molybdenum cofactor biosynthesis protein B [K03638; EC 2.7.7.75]
thiI (LMOATCC19117_1603): thiamine biosynthesis protein [K03151; EC 2.8.1.4]
